The Consensus Genome-Scale Metabolic Model of Yeast (vttresearch/Comp2GPR): Glycolysis / gluconeogenesis
Organism: Saccharomyces cerevisiae S288C
35 reactions and 46 genes.

reaction | equation | compartment | EC | gene rule | PMID
r_0165: mitochondrial alcohol dehydrogenase | acetaldehyde + H+ + NADH => ethanol + NAD | mitochondrion | 1.1.1.1 | ADH4 [YGL256W] or ADH3 [YMR083W] | 12499363
r_0174: aldehyde dehydrogenase (acetylaldehyde, NAD) | acetaldehyde + H2O + NAD => acetate + 2 H+ + NADH | mitochondrion | 1.2.1.5 | ALD4 [YOR374W] | 15256563
r_0322: D-fructose 1-phosphate D-glyceraldehyde-3-phosphate-lyase | D-fructose 1-phosphate <=> D-glyceraldehyde + dihydroxyacetone phosphate | cytoplasm | 4.1.2.13 | FBA1 [YKL060C] | -
r_0450: fructose-bisphosphate aldolase | D-fructose 1,6-bisphosphate <=> dihydroxyacetone phosphate + glyceraldehyde 3-phosphate | cytoplasm | 4.1.2.13 | FBA1 [YKL060C] | 8435847
r_0990: sedoheptulose 1,7-bisphosphate D-glyceraldehyde-3-phosphate-lyase | sedoheptulose 1,7-bisphosphate <=> D-erythrose 4-phosphate + dihydroxyacetone phosphate | cytoplasm | 4.1.2.13 | FBA1 [YKL060C] | -
r_1054: triose-phosphate isomerase | dihydroxyacetone phosphate <=> glyceraldehyde 3-phosphate | cytoplasm | 5.3.1.1 | TPI1 [YDR050C] | 6759603
r_0486: glyceraldehyde-3-phosphate dehydrogenase | glyceraldehyde 3-phosphate + NAD + phosphate <=> 1,3-bisphospho-D-glycerate + H+ + NADH | cytoplasm | 1.2.1.12 | TDH3 [YGR192C] or TDH1 [YJL052W] or TDH2 [YJR009C] | 3905788
r_0356: diphosphoglyceromutase | 1,3-bisphospho-D-glycerate <=> 2,3-bisphospho-D-glyceric acid + H+ | cytoplasm | 5.4.2.11 | GPM1 [YKL152C] | 6313356
r_0892: phosphoglycerate kinase | 1,3-bisphospho-D-glycerate + ADP <=> 3-phosphonato-D-glycerate(3-) + ATP | cytoplasm | 2.7.2.3 | PGK1 [YCR012W] | 6347186
r_0893: phosphoglycerate mutase | 3-phosphonato-D-glycerate(3-) <=> 2-phospho-D-glyceric acid | cytoplasm | 5.4.2.11 | YOR283W or GPM1 [YKL152C] | 3033435
r_0366: enolase | 2-phospho-D-glyceric acid <=> H2O + phosphoenolpyruvate | cytoplasm | 4.2.1.11 | ERR2 [YPL281C] or ENO1 [YGR254W] or ENO2 [YHR174W] or ERR3 [YMR323W] or ERR1 [YOR393W] | 7520111
r_0962: pyruvate kinase | ADP + H+ + phosphoenolpyruvate => ATP + pyruvate | cytoplasm | 2.7.1.40 | CDC19 [YAL038W] or PYK2 [YOR347C] | 6185493
r_0959: pyruvate decarboxylase | H+ + pyruvate => acetaldehyde + carbon dioxide | cytoplasm | 4.1.1.-, 4.1.1.1, 4.1.1.43, 4.1.1.74 | PDC6 [YGR087C] or PDC1 [YLR044C] or PDC5 [YLR134W] | -
r_0173: aldehyde dehydrogenase (acetaldehyde, NADP) | acetaldehyde + H2O + NADP(+) => acetate + 2 H+ + NADPH | cytoplasm | 1.2.1.4 | ALD6 [YPL061W] | 15256563
r_0960: pyruvate decarboxylase (acetoin-forming) | acetaldehyde + H+ + pyruvate => (R)-acetoin + carbon dioxide | cytoplasm | 4.1.1.-, 4.1.1.1, 4.1.1.43, 4.1.1.74 | PDC6 [YGR087C] or PDC1 [YLR044C] or PDC5 [YLR134W] | 12902239
r_2115: alcohol dehydrogenase, (acetaldehyde to ethanol) | acetaldehyde + H+ + NADH => ethanol + NAD | cytoplasm | 1.1.1.1 | ADH5 [YBR145W] or ADH1 [YOL086C] | 12499363
r_0163: alcohol dehydrogenase (ethanol to acetaldehyde) | ethanol + NAD => acetaldehyde + H+ + NADH | cytoplasm | 1.1.1.1 | ADH2 [YMR303C] | 12702265
r_2116: acetaldehyde dehydrogenase | acetaldehyde + H2O + NAD => acetate + 2 H+ + NADH | cytoplasm | 1.2.1.3 | HFD1 [YMR110C] or ALD2 [YMR170C] or ALD5 [YER073W] or ALD4 [YOR374W] | -
r_0533: hexokinase (D-fructose:ATP) | ATP + D-fructose => ADP + D-fructose 6-phosphate + H+ | cytoplasm | 2.7.1.1 | NGK1 [YLR446W] or HXK1 [YFR053C] or HXK2 [YGL253W] | -
r_0467: glucose-6-phosphate isomerase | D-glucose 6-phosphate <=> D-fructose 6-phosphate | cytoplasm | 5.3.1.9 | PGI1 [YBR196C] | 8435847
r_0886: phosphofructokinase | ATP + D-fructose 6-phosphate => ADP + D-fructose 1,6-bisphosphate + H+ | cytoplasm | 2.7.1.11 | PFK1 [YGR240C] and PFK2 [YMR205C] | 3007939
r_0449: fructose-bisphosphatase | D-fructose 1,6-bisphosphate + H2O => D-fructose 6-phosphate + phosphate | cytoplasm | 3.1.3.11 | FBP1 [YLR377C] | -
r_0534: hexokinase (D-glucose:ATP) | ATP + D-glucose => ADP + D-glucose 6-phosphate + H+ | cytoplasm | 2.7.1.1, 2.7.1.2 | NGK1 [YLR446W] or GLK1 [YCL040W] or HXK1 [YFR053C] or HXK2 [YGL253W] or EMI2 [YDR516C] | 6394965
r_0535: hexokinase (D-mannose:ATP) | ATP + D-mannose => ADP + D-mannose 6-phosphate + H+ | cytoplasm | 2.7.1.1 | NGK1 [YLR446W] or HXK1 [YFR053C] or HXK2 [YGL253W] | -
r_0884: phosphoenolpyruvate carboxykinase | ATP + oxaloacetate => ADP + carbon dioxide + phosphoenolpyruvate | cytoplasm | 4.1.1.49 | PCK1 [YKR097W] | -
r_0961: pyruvate dehydrogenase | coenzyme A + NAD + pyruvate => acetyl-CoA + carbon dioxide + NADH | mitochondrion | 1.2.4.1, 1.8.1.4, 2.3.1.12 | PDB1 [YBR221C] and PDA1 [YER178W] and LPD1 [YFL018C] and PDX1 [YGR193C] and LAT1 [YNL071W] | 8433986
r_4283: ATP:D-fructose 6-phosphotransferase | ATP + D-fructose => ADP + H+ + beta-D-Fructose 6-phosphate | cytoplasm | 2.7.1.1 | NGK1 [YLR446W] | -
r_4285: ATP:alpha-D-glucose 6-phosphotransferase | ATP + alpha-D-Glucose => ADP + H+ + alpha-D-Glucose 6-phosphate | cytoplasm | 2.7.1.1 | NGK1 [YLR446W] | -
r_4288: alpha-D-Glucose 6-phosphate ketol-isomerase | alpha-D-Glucose 6-phosphate <=> beta-D-Glucose 6-phosphate | cytoplasm | 5.1.3.15 | YMR099C | -
r_4286: ATP:D-glucosamine 6-phosphotransferase | ATP + D-Glucosamine => ADP + alpha-D-glucosamine 6-phosphate + H+ | cytoplasm | 2.7.1.1 | NGK1 [YLR446W] | -
r_4287: ATP:D-fructose 6-phosphotransferase | ATP + beta-D-Fructose => ADP + H+ + beta-D-Fructose 6-phosphate | cytoplasm | 2.7.1.1 | NGK1 [YLR446W] | -
r_4750: D-glucose 1-epimerase | alpha-D-Glucose <=> beta-D-Glucose | cytoplasm | 5.1.3.3 | GAL10 [YBR019C] | -
r_4284: ATP:beta-D-glucose 6-phosphotransferase | ATP + beta-D-Glucose => ADP + H+ + beta-D-Glucose 6-phosphate | cytoplasm | 2.7.1.1 | NGK1 [YLR446W] | -
r_0887: phosphofructokinase (s7p) | ATP + sedoheptulose 7-phosphate => ADP + H+ + sedoheptulose 1,7-bisphosphate | cytoplasm | 2.7.1.11 | PFK1 [YGR240C] and PFK2 [YMR205C] | -
r_2126: sedoheptulose bisphosphatase | H2O + sedoheptulose 1,7-bisphosphate => phosphate + sedoheptulose 7-phosphate | cytoplasm | 3.1.3.37 | SHB17 [YKR043C] | 21663798, 22672422